Pathway: Arginine and proline metabolism - Pseudomonas sp. NyZ201
KEGG pathway psny00330
Organism: Pseudomonas sp. NyZ201 (Prokaryotes > Bacteria > other Gammaproteobacteria > Pseudomonas)
The steps and any description are KEGG's general ones. This genome's genes are matched to them by orthology.
Only part of this genome's gene assignments is listed here.
Class: Metabolism > Amino acid metabolism

[Arginine succinyltransferase pathway, arginine => glutamate (module M00879, complete in this genome)]
Step 1: L-Arginine => N2-Succinyl-L-arginine. Succinyl-CoA + L-Arginine <=> CoA + N2-Succinyl-L-arginine (R00832, EC 2.3.1.109). Catalysed by arginine N-succinyltransferase: astA (ACPFMA_20295), aruF (ACPFMA_20300).
Step 2: N2-Succinyl-L-arginine => N2-Succinyl-L-ornithine. N2-Succinyl-L-arginine + 2 H2O <=> N2-Succinyl-L-ornithine + CO2 + 2 Ammonia (R04189, EC 3.5.3.23). Catalysed by succinylarginine dihydrolase: astB (ACPFMA_20285).
Step 3: N2-Succinyl-L-ornithine => N-Succinyl-L-glutamate 5-semialdehyde. Reaction R04217.
Step 4: N-Succinyl-L-glutamate 5-semialdehyde => N-Succinyl-L-glutamate. N-Succinyl-L-glutamate 5-semialdehyde + NAD+ + H2O <=> N-Succinyl-L-glutamate + NADH + H+ (R05049, EC 1.2.1.71). Catalysed by succinylglutamic semialdehyde dehydrogenase: astD (ACPFMA_20290).
Step 5: N-Succinyl-L-glutamate => L-Glutamate. N-Succinyl-L-glutamate + H2O <=> L-Glutamate + Succinate (R00411, EC 3.5.1.96). Catalysed by succinylglutamate desuccinylase: astE (ACPFMA_20275).

[Proline biosynthesis, glutamate => proline (module M00015, complete in this genome)]
Step 1: L-Glutamate => L-Glutamyl 5-phosphate. ATP + L-Glutamate <=> ADP + L-Glutamyl 5-phosphate (R00239, EC 2.7.2.11). Catalysed by glutamate 5-kinase: proB (ACPFMA_24990).
Step 2: L-Glutamyl 5-phosphate => L-Glutamate 5-semialdehyde. Reaction R03313.
Step 3: L-Glutamate 5-semialdehyde <=> (S)-1-Pyrroline-5-carboxylate. L-Glutamate 5-semialdehyde <=> (S)-1-Pyrroline-5-carboxylate + H2O (R03314). Non-enzymatic.
Step 4: (S)-1-Pyrroline-5-carboxylate <=> L-Proline. L-Proline + NADP+ <=> (S)-1-Pyrroline-5-carboxylate + NADPH + H+ (R01251, EC 1.5.1.2). Catalysed by pyrroline-5-carboxylate reductase: proC (ACPFMA_01495), proC (ACPFMA_12110).

[Proline degradation, proline => glutamate (module M00970, complete in this genome)]
Step 1: L-Proline => (S)-1-Pyrroline-5-carboxylate. L-Proline + Quinone <=> (S)-1-Pyrroline-5-carboxylate + Hydroquinone (R01253, EC 1.5.5.2). Catalysed by RHH-type transcriptional regulator, proline utilization regulon repressor / proline dehydrogenase / delta 1-pyrroline-5-carboxylate dehydrogenase: putA (ACPFMA_26400).
Step 2: (S)-1-Pyrroline-5-carboxylate <=> L-Glutamate 5-semialdehyde. L-Glutamate 5-semialdehyde <=> (S)-1-Pyrroline-5-carboxylate + H2O (R03314). Non-enzymatic.
Step 3: L-Glutamate 5-semialdehyde => L-Glutamate. L-Glutamate 5-semialdehyde + NADP+ + H2O <=> L-Glutamate + NADPH + H+ (R13148, EC 1.2.1.88). Catalysed by RHH-type transcriptional regulator, proline utilization regulon repressor / proline dehydrogenase / delta 1-pyrroline-5-carboxylate dehydrogenase: putA.

[Further reactions]
  L-Arginine => Agmatine. L-Arginine <=> Agmatine + CO2 (R00566, EC 4.1.1.19). Catalysed by arginine decarboxylase: speA (ACPFMA_25635).
  gamma-L-Glutamylputrescine => gamma-Glutamyl-gamma-aminobutyraldehyde. gamma-L-Glutamylputrescine + H2O + Oxygen <=> gamma-Glutamyl-gamma-aminobutyraldehyde + Ammonia + Hydrogen peroxide (R07415, EC 1.4.3.-). Catalysed by gamma-glutamylputrescine oxidase: ACPFMA_11520.
  (S)-1-Pyrroline-5-carboxylate <=> L-Proline. L-Proline + NAD+ <=> (S)-1-Pyrroline-5-carboxylate + NADH + H+ (R01248, EC 1.5.1.2). Catalysed by pyrroline-5-carboxylate reductase: proC.
  4-Guanidinobutanamide => 4-Guanidinobutanoate. 4-Guanidinobutanamide + H2O <=> 4-Guanidinobutanoate + Ammonia (R03180, EC 3.5.1.4). Catalysed by amidase: ACPFMA_11830.
  N-Carbamoylputrescine => Putrescine. N-Carbamoylputrescine + H2O <=> Putrescine + CO2 + Ammonia (R01152, EC 3.5.1.53). Catalysed by N-carbamoylputrescine amidase: aguB (ACPFMA_10925).
  L-Glutamate 5-semialdehyde => L-Glutamate. L-Glutamate 5-semialdehyde + NAD+ + H2O <=> L-Glutamate + NADH + H+ (R00245, EC 1.2.1.88). Catalysed by RHH-type transcriptional regulator, proline utilization regulon repressor / proline dehydrogenase / delta 1-pyrroline-5-carboxylate dehydrogenase: putA.
  (S)-1-Pyrroline-5-carboxylate => L-Glutamate. (S)-1-Pyrroline-5-carboxylate + NAD+ + 2 H2O <=> L-Glutamate + NADH + H+ (R00707, EC 1.2.1.88). Catalysed by RHH-type transcriptional regulator, proline utilization regulon repressor / proline dehydrogenase / delta 1-pyrroline-5-carboxylate dehydrogenase: putA.
  L-1-Pyrroline-3-hydroxy-5-carboxylate => Hydroxyproline. Hydroxyproline + NAD+ <=> L-1-Pyrroline-3-hydroxy-5-carboxylate + NADH + H+ (R03291, EC 1.5.1.2). Catalysed by pyrroline-5-carboxylate reductase: proC.
  L-1-Pyrroline-3-hydroxy-5-carboxylate => Hydroxyproline. Hydroxyproline + NADP+ <=> L-1-Pyrroline-3-hydroxy-5-carboxylate + NADPH + H+ (R03293, EC 1.5.1.2). Catalysed by pyrroline-5-carboxylate reductase: proC.
  L-4-Hydroxyglutamate semialdehyde => L-erythro-4-Hydroxyglutamate. L-erythro-4-Hydroxyglutamate + NADH + H+ <=> L-4-Hydroxyglutamate semialdehyde + NAD+ + H2O (R05051, EC 1.2.1.88). Catalysed by RHH-type transcriptional regulator, proline utilization regulon repressor / proline dehydrogenase / delta 1-pyrroline-5-carboxylate dehydrogenase: putA.
  L-1-Pyrroline-3-hydroxy-5-carboxylate => L-erythro-4-Hydroxyglutamate. L-1-Pyrroline-3-hydroxy-5-carboxylate + NAD+ + 2 H2O <=> L-erythro-4-Hydroxyglutamate + NADH + H+ (R04444, EC 1.2.1.88). Catalysed by RHH-type transcriptional regulator, proline utilization regulon repressor / proline dehydrogenase / delta 1-pyrroline-5-carboxylate dehydrogenase: putA.
  L-1-Pyrroline-3-hydroxy-5-carboxylate => L-erythro-4-Hydroxyglutamate. L-1-Pyrroline-3-hydroxy-5-carboxylate + NADP+ + 2 H2O <=> L-erythro-4-Hydroxyglutamate + NADPH + H+ (R04445, EC 1.2.1.88). Catalysed by RHH-type transcriptional regulator, proline utilization regulon repressor / proline dehydrogenase / delta 1-pyrroline-5-carboxylate dehydrogenase: putA.

[Modules complete in this genome]
  Proline biosynthesis, glutamate => proline (M00015)
  Arginine succinyltransferase pathway, arginine => glutamate (M00879)
  Proline degradation, proline => glutamate (M00970)
